1261066.4 (emmamglass/bacterialvaginosis_interactions): Sphingolipid metabolism
Organism: Gardnerella vaginalis JCP8108
6 reactions and 7 genes.
The model file names no subsystems; reactions are grouped by the subsystem or pathway that their identifiers have in BiGG, VMH, KEGG or MetaCyc, so a group may be only a fragment of its pathway.
Identifiers like lrs:PX52LOC_03356 are KEGG genes, often of other species, which seem to stand in for this genome's matching genes.

1. R06099, EC 3.2.1.23
   LacCer + H2O <-> alpha-D-Galactose + Glucocerebroside  (cytosol)
   Genes: lrs:PX52LOC_03356 or alus:STSP2_02529 or tit:Thit_0052 or gvg:HMPREF0421_20100 or bbp:BBPR_0482

2. Sulfatide sulfohydrolase, EC 3.1.6.1, 3.1.6.8
   Sulfatide + H2O <-> Sulfate + H+ + Cerebroside  (cytosol)
   Genes: vir:X953_15095

3. Acylneuraminyl hydrolase, EC 3.2.1.18
   Cerebroside + 5-acetamido-3,5-dideoxy-D-glycero-beta-D-galacto-non-2-ulopyranosonate <-> GM4 + H2O  (cytosol)
   Genes: gvg:HMPREF0421_20186

4. Palmitoyl-CoA:L-serine C-palmitoyltransferase (decarboxylating), EC 2.3.1.50
   L-Serine + H+ + Palmitoyl-CoA <-> 3-Dehydrosphinganine + CoA + CO2  (cytosol)

5. Sphinganine:NADP+ 3-oxidoreductase, EC 1.1.1.102
   NADP + Sphinganine <-> NADPH + H+ + 3-Dehydrosphinganine  (cytosol)

6. ATP:sphinganine 1-phosphotransferase, EC 2.7.1.91
   Sphinganine + ATP <-> Sphinganine 1-phosphate + ADP + H+  (cytosol)